A KEGG organism pathway
Organism: Xanthomonas oryzae pv. oryzae KACC 10331 (Prokaryotes > Bacteria > other Gammaproteobacteria > Xanthomonas)
The steps and any description are KEGG's general ones. This genome's genes are matched to them by orthology.

## Reactions
  Trinitrotoluene => 4-Hydroxylamino-2,6-dinitrotoluene. Trinitrotoluene + 2 NADPH + 2 H+ <=> 4-Hydroxylamino-2,6-dinitrotoluene + 2 NADP+ + H2O (R08014, EC 1.-.-.-). Catalysed by N-ethylmaleimide reductase: nerA (XOO1900).
  Trinitrotoluene => 4-Hydroxylamino-2,6-dinitrotoluene. Trinitrotoluene + 2 NADH + 2 H+ <=> 4-Hydroxylamino-2,6-dinitrotoluene + 2 NAD+ + H2O (R08017, EC 1.-.-.-). Catalysed by N-ethylmaleimide reductase: nerA.
  Trinitrotoluene => 2-Hydroxylamino-4,6-dinitrotoluene. Trinitrotoluene + 2 NADH + 2 H+ <=> 2-Hydroxylamino-4,6-dinitrotoluene + 2 NAD+ + H2O (R08042, EC 1.-.-.-). Catalysed by N-ethylmaleimide reductase: nerA.

The pathway described above: Nitrotoluene degradation - Xanthomonas oryzae pv. oryzae KACC 10331
KEGG pathway xoo00633
Class: Metabolism > Xenobiotics biodegradation and metabolism
